One subsystem of AGORA 1.03 Enterococcus asini ATCC 700915, a genome-scale metabolic model of Enterococcus asini ATCC 700915: 7 reactions and 8 genes.

1. 2-Hydroxybutyrate:NAD+ Oxidoreductase, EC 1.1.1.27
   2-Hydroxybutyrate + NAD+ ⇌ 2-Oxobutanoate + H+ + NADH  (cytosol)
   Genes: g.30358.CDS.950 or g.30358.CDS.1110

2. 2-Oxobutanoate formate lyase, EC 2.3.1, 2.3.1.54
   2-Oxobutanoate + CoA → Formate + Propanoyl-CoA  (cytosol)
   Genes: g.30358.CDS.646 or g.30358.CDS.1708

3. Phosphate acetyltransferase, EC 2.3.1.222, 2.3.1.8
   phosphate + Propanoyl-CoA → CoA + Propanoyl phosphate  (cytosol)
   Genes: g.30358.CDS.494

4. Propionate kinase, EC 2.7.2.15
   ADP + Propanoyl phosphate ⇌ ATP + propionate  (cytosol)
   Genes: g.30358.CDS.66

5. S 2 Methyl 3 oxopropanoyl CoA pyruvate carboxyltransferase
   (S)-methylmalonyl-CoA(5-) + pyruvate ⇌ Oxaloacetate + Propanoyl-CoA  (cytosol)
   Genes: g.30358.CDS.2214

6. Malonyl CoA pyruvate carboxytransferase
   Malonyl-CoA + pyruvate ⇌ Acetyl-CoA + Oxaloacetate  (cytosol)
   Genes: g.30358.CDS.2214

7. 3-Oxopropanoate:NADP+ oxidoreductase (decarboxylating, CoA-acetylating)
   CoA + 3-oxopropanoate + NADP+ ⇌ H+ + Malonyl-CoA + NADPH  (cytosol)
   Genes: g.30358.CDS.614

Genes: g.30358.CDS.950, g.30358.CDS.1110, g.30358.CDS.2214, g.30358.CDS.614, g.30358.CDS.646, g.30358.CDS.1708, g.30358.CDS.66, g.30358.CDS.494

Subsystem: Propanoate metabolism